BO (cumbof/muODE): L-homoserine biosynthesis
Organism: an organism or community that the file does not name
4 reactions and 3 genes.

reaction | equation | compartment | EC | gene rule | PMID
rxn00337_c0: ATP:L-aspartate 4-phosphotransferase | ATP + L-Aspartate <=> ADP + 4-Phospho-L-aspartate | cytosol | 2.7.2.4 | CP012938_1_1384 or CP012938_1_2342 | -
rxn01643_c0: L-Aspartate-4-semialdehyde:NADP+ oxidoreductase (phosphorylating) | Phosphate + NADP + L-Aspartate4-semialdehyde <=> H+ + NADPH + 4-Phospho-L-aspartate | cytosol | 1.2.1.11 | CP012938_1_3699 | -
rxn01301_c0: L-Homoserine:NAD+ oxidoreductase | H+ + NADH + L-Aspartate4-semialdehyde => NAD + L-Homoserine | cytosol | 1.1.1.3 | CP012938_1_2342 | -
rxn01302_c0: L-Homoserine:NADP+ oxidoreductase | H+ + NADPH + L-Aspartate4-semialdehyde => NADP + L-Homoserine | cytosol | 1.1.1.3 | CP012938_1_2342 | -

Genes: CP012938_1_1384, CP012938_1_2342, CP012938_1_3699